AGORA2 Escherichia coli KTE25: Transport, periplasmatic (part 5 of 5)
Organism: Escherichia coli KTE25
1132 reactions.

917. SKF 104557  (N-Despropyl Ropinirole) diffusion extracellular to periplasm
   SKF 104557 (N-Despropyl Ropinirole) [extracellular space] <=> SKF 104557 (N-Despropyl Ropinirole) [periplasm]

918. SKF 96990 Glucuronide diffusion extracellular to periplasm
   SKF 96990 Glucuronide [extracellular space] <=> SKF 96990 Glucuronide [periplasm]

919. Glucuronate transport in via proton symport SKF 96990 Glucuronide, periplasmatic
   H+ [periplasm] + SKF 96990 Glucuronide [periplasm] => H+ [cytosol] + SKF 96990 Glucuronide [cytosol]

920. beta-glucuronidase reaction product export SKF 96990, periplasmatic
   SKF 96990 [cytosol] => SKF 96990 [periplasm]

921. SKF 96990 diffusion extracellular to periplasm
   SKF 96990 [extracellular space] <=> SKF 96990 [periplasm]

922. SKF 89124 Glucuronide diffusion extracellular to periplasm
   SKF 89124 Glucuronide [extracellular space] <=> SKF 89124 Glucuronide [periplasm]

923. Glucuronate transport in via proton symport SKF 89124 Glucuronide, periplasmatic
   H+ [periplasm] + SKF 89124 Glucuronide [periplasm] => H+ [cytosol] + SKF 89124 Glucuronide [cytosol]

924. beta-glucuronidase reaction product export Hydroxy Ropinirole, periplasmatic
   Hydroxy Ropinirole [cytosol] => Hydroxy Ropinirole [periplasm]

925. Hydroxy Ropinirole diffusion extracellular to periplasm
   Hydroxy Ropinirole [extracellular space] <=> Hydroxy Ropinirole [periplasm]

926. rosuvastatin-glucuronide diffusion extracellular to periplasm
   rosuvastatin-glucuronide [extracellular space] <=> rosuvastatin-glucuronide [periplasm]

927. Glucuronate transport in via proton symport rosuvastatin-glucuronide, periplasmatic
   H+ [periplasm] + rosuvastatin-glucuronide [periplasm] => H+ [cytosol] + rosuvastatin-glucuronide [cytosol]

928. beta-glucuronidase reaction product export rosuvastatin, periplasmatic
   rosuvastatin [cytosol] => rosuvastatin [periplasm]

929. rosuvastatin diffusion extracellular to periplasm
   rosuvastatin [extracellular space] <=> rosuvastatin [periplasm]

930. R-6-Hydroxywarfarin Glucuronate diffusion extracellular to periplasm
   R-6-Hydroxywarfarin Glucuronate [extracellular space] <=> R-6-Hydroxywarfarin Glucuronate [periplasm]

931. Glucuronate transport in via proton symport R-6-Hydroxywarfarin Glucuronate, periplasmatic
   R-6-Hydroxywarfarin Glucuronate [periplasm] + H+ [periplasm] => R-6-Hydroxywarfarin Glucuronate [cytosol] + H+ [cytosol]

932. beta-glucuronidase reaction product export R-6-Hydroxywarfarin, periplasmatic
   R-6-Hydroxywarfarin [cytosol] => R-6-Hydroxywarfarin [periplasm]

933. R-6-Hydroxywarfarin diffusion extracellular to periplasm
   R-6-Hydroxywarfarin [extracellular space] <=> R-6-Hydroxywarfarin [periplasm]

934. R-7-Hydroxy Warfarin Glucuronate diffusion extracellular to periplasm
   R-7-Hydroxy Warfarin Glucuronate [extracellular space] <=> R-7-Hydroxy Warfarin Glucuronate [periplasm]

935. Glucuronate transport in via proton symport R-7-Hydroxy Warfarin Glucuronate, periplasmatic
   R-7-Hydroxy Warfarin Glucuronate [periplasm] + H+ [periplasm] => R-7-Hydroxy Warfarin Glucuronate [cytosol] + H+ [cytosol]

936. beta-glucuronidase reaction product export R-7-Hydroxywarfarin, periplasmatic
   R-7-Hydroxywarfarin [cytosol] => R-7-Hydroxywarfarin [periplasm]

937. R-7-Hydroxywarfarin diffusion extracellular to periplasm
   R-7-Hydroxywarfarin [extracellular space] <=> R-7-Hydroxywarfarin [periplasm]

938. R-8-Hydroxywarfarin Glucuronate diffusion extracellular to periplasm
   R-8-Hydroxywarfarin Glucuronate [extracellular space] <=> R-8-Hydroxywarfarin Glucuronate [periplasm]

939. Glucuronate transport in via proton symport R-8-Hydroxywarfarin Glucuronate, periplasmatic
   R-8-Hydroxywarfarin Glucuronate [periplasm] + H+ [periplasm] => R-8-Hydroxywarfarin Glucuronate [cytosol] + H+ [cytosol]

940. beta-glucuronidase reaction product export R-8-Hydroxywarfarin, periplasmatic
   R-8-Hydroxywarfarin [cytosol] => R-8-Hydroxywarfarin [periplasm]

941. R-8-Hydroxywarfarin diffusion extracellular to periplasm
   R-8-Hydroxywarfarin [extracellular space] <=> R-8-Hydroxywarfarin [periplasm]

942. Salicin diffusion extracellular to periplasm
   Salicin [extracellular space] <=> Salicin [periplasm]

943. salicin transport via PEP:Pyr PTS, periplasmatic
   Phosphoenolpyruvate [cytosol] + Salicin [periplasm] => Pyruvate [cytosol] + Salicin 6-phosphate [cytosol]

944. D-glucitol diffusion extracellular to periplasm
   D-glucitol [extracellular space] <=> D-glucitol [periplasm]

945. D sorbitol transport via PEPPyr PTS, periplasmatic
   Phosphoenolpyruvate [cytosol] + D-glucitol [periplasm] => Pyruvate [cytosol] + D-Sorbitol 6-phosphate [cytosol]

946. beta-glucuronidase reaction product export Sb-611855 (Intermediate Of M3), periplasmatic
   Sb-611855 (Intermediate Of M3) [cytosol] => Sb-611855 (Intermediate Of M3) [periplasm]

947. Sb-611855 (Intermediate Of M3) diffusion extracellular to periplasm
   Sb-611855 (Intermediate Of M3) [extracellular space] <=> Sb-611855 (Intermediate Of M3) [periplasm]

948. beta-glucuronidase reaction product export Sb_Y (Intermediate Of M4), periplasmatic
   Sb_Y (Intermediate Of M4) [cytosol] => Sb_Y (Intermediate Of M4) [periplasm]

949. Sb_Y (Intermediate Of M4) diffusion extracellular to periplasm
   Sb_Y (Intermediate Of M4) [extracellular space] <=> Sb_Y (Intermediate Of M4) [periplasm]

950. SCH 488128 diffusion extracellular to periplasm
   SCH 488128 [extracellular space] <=> SCH 488128 [periplasm]

951. Glucuronate transport in via proton symport SCH 488128, periplasmatic
   H+ [periplasm] + SCH 488128 [periplasm] => H+ [cytosol] + SCH 488128 [cytosol]

952. SCH 57871 Glucuronide diffusion extracellular to periplasm
   SCH 57871 Glucuronide [extracellular space] <=> SCH 57871 Glucuronide [periplasm]

953. Glucuronate transport in via proton symport SCH 57871 Glucuronide, periplasmatic
   H+ [periplasm] + SCH 57871 Glucuronide [periplasm] => H+ [cytosol] + SCH 57871 Glucuronide [cytosol]

954. beta-glucuronidase reaction product export SCH 57871, periplasmatic
   SCH 57871 [cytosol] => SCH 57871 [periplasm]

955. SCH 57871 diffusion extracellular to periplasm
   SCH 57871 [extracellular space] <=> SCH 57871 [periplasm]

956. selenite diffusion extracellular to periplasm
   selenite [extracellular space] <=> selenite [periplasm]

957. selenate diffusion extracellular to periplasm
   selenate [extracellular space] <=> selenate [periplasm]

958. D-serine diffusion extracellular to periplasm
   D-serine [extracellular space] <=> D-serine [periplasm]

959. d_Serine transport via proton symport, periplasmatic
   H+ [periplasm] + D-serine [periplasm] <=> H+ [cytosol] + D-serine [cytosol]

960. L-serine diffusion extracellular to periplasm
   L-serine [extracellular space] <=> L-serine [periplasm]

961. Major Facilitator (Mfs) Tcdb:2.A.18.8.1, periplasmatic
   H+ [periplasm] + L-serine [periplasm] => H+ [cytosol] + L-serine [cytosol]

962. Major Facilitator (Mfs) Tcdb:2.A.1.44.1, periplasmatic
   L-serine [periplasm] <=> L-serine [cytosol]

963. Nw 1689 Acyl Glucuronide diffusion extracellular to periplasm
   Nw 1689 Acyl Glucuronide [extracellular space] <=> Nw 1689 Acyl Glucuronide [periplasm]

964. Glucuronate transport in via proton symport Nw 1689 Acyl Glucuronide, periplasmatic
   H+ [periplasm] + Nw 1689 Acyl Glucuronide [periplasm] => H+ [cytosol] + Nw 1689 Acyl Glucuronide [cytosol]

965. beta-glucuronidase reaction product export Nw 1689 (N-Dealkylated Safinamide), periplasmatic
   Nw 1689 (N-Dealkylated Safinamide) [cytosol] => Nw 1689 (N-Dealkylated Safinamide) [periplasm]

966. Nw 1689 (N-Dealkylated Safinamide) diffusion extracellular to periplasm
   Nw 1689 (N-Dealkylated Safinamide) [extracellular space] <=> Nw 1689 (N-Dealkylated Safinamide) [periplasm]

967. Sulfathiazole Glucuronide diffusion extracellular to periplasm
   Sulfathiazole Glucuronide [extracellular space] <=> Sulfathiazole Glucuronide [periplasm]

968. Glucuronate transport in via proton symport Sulfathiazole Glucuronide, periplasmatic
   H+ [periplasm] + Sulfathiazole Glucuronide [periplasm] => H+ [cytosol] + Sulfathiazole Glucuronide [cytosol]

969. beta-glucuronidase reaction product export Sulfathiazole, periplasmatic
   Sulfathiazole [cytosol] => Sulfathiazole [periplasm]

970. Sulfathiazole diffusion extracellular to periplasm
   Sulfathiazole [extracellular space] <=> Sulfathiazole [periplasm]

971. Siroheme diffusion extracellular to periplasm
   Siroheme [extracellular space] <=> Siroheme [periplasm]

972. Siroheme transport via ABC system, periplasmatic
   ATP [cytosol] + H2O [cytosol] + Siroheme [periplasm] => ADP [cytosol] + H+ [cytosol] + phosphate [cytosol] + Siroheme [cytosol]

973. simvastatin-acyl-glucuronide diffusion extracellular to periplasm
   simvastatin-acyl-glucuronide [extracellular space] <=> simvastatin-acyl-glucuronide [periplasm]

974. Glucuronate transport in via proton symport simvastatin-acyl-glucuronide, periplasmatic
   H+ [periplasm] + simvastatin-acyl-glucuronide [periplasm] => H+ [cytosol] + simvastatin-acyl-glucuronide [cytosol]

975. 2-Sulfamoylacetylphenol Glucuronide diffusion extracellular to periplasm
   2-Sulfamoylacetylphenol Glucuronide [extracellular space] <=> 2-Sulfamoylacetylphenol Glucuronide [periplasm]

976. Glucuronate transport in via proton symport 2-Sulfamoylacetylphenol Glucuronide, periplasmatic
   H+ [periplasm] + 2-Sulfamoylacetylphenol Glucuronide [periplasm] => H+ [cytosol] + 2-Sulfamoylacetylphenol Glucuronide [cytosol]

977. beta-glucuronidase reaction product export 2-Sulfamoylacetylphenol, periplasmatic
   2-Sulfamoylacetylphenol [cytosol] => 2-Sulfamoylacetylphenol [periplasm]

978. 2-Sulfamoylacetylphenol diffusion extracellular to periplasm
   2-Sulfamoylacetylphenol [extracellular space] <=> 2-Sulfamoylacetylphenol [periplasm]

979. beta-glucuronidase reaction product export simvastatin dihydroxy acid form, periplasmatic
   simvastatin dihydroxy acid form [cytosol] => simvastatin dihydroxy acid form [periplasm]

980. simvastatin dihydroxy acid form diffusion extracellular to periplasm
   simvastatin dihydroxy acid form [extracellular space] <=> simvastatin dihydroxy acid form [periplasm]

981. SN38 glucuronide diffusion extracellular to periplasm
   SN38 glucuronide [extracellular space] <=> SN38 glucuronide [periplasm]

982. Glucuronate transport in via proton symport SN38 glucuronide, periplasmatic
   H+ [periplasm] + SN38 glucuronide [periplasm] => H+ [cytosol] + SN38 glucuronide [cytosol]

983. beta-glucuronidase reaction product export SN-38 (active metabolite of irinotecan), periplasmatic
   SN-38 [cytosol] => SN-38 [periplasm]

984. SN-38 diffusion extracellular to periplasm
   SN-38 [extracellular space] <=> SN-38 [periplasm]

985. sulfate diffusion extracellular to periplasm
   sulfate [extracellular space] <=> sulfate [periplasm]

986. sulfate transport in via proton symport, periplasmatic
   H+ [periplasm] + sulfate [periplasm] <=> H+ [cytosol] + sulfate [cytosol]

987. sulfate transport via ABC system, periplasmatic, EC 3.6.3.25
   ATP [cytosol] + H2O [cytosol] + sulfate [periplasm] => ADP [cytosol] + H+ [cytosol] + phosphate [cytosol] + sulfate [cytosol]

988. Spermidine diffusion extracellular to periplasm
   Spermidine [extracellular space] <=> Spermidine [periplasm]

989. spermidine transport via ABC system, periplasmatic, EC 3.6.3.31
   ATP [cytosol] + H2O [cytosol] + Spermidine [periplasm] => ADP [cytosol] + H+ [cytosol] + phosphate [cytosol] + Spermidine [cytosol]

990. Sulfinpyrazone Glucuronide diffusion extracellular to periplasm
   Sulfinpyrazone Glucuronide [extracellular space] <=> Sulfinpyrazone Glucuronide [periplasm]

991. Glucuronate transport in via proton symport Sulfinpyrazone Glucuronide, periplasmatic
   H+ [periplasm] + Sulfinpyrazone Glucuronide [periplasm] => H+ [cytosol] + Sulfinpyrazone Glucuronide [cytosol]

992. Sulfinpyrazone Sulfone Glucuronide diffusion extracellular to periplasm
   Sulfinpyrazone Sulfone Glucuronide [extracellular space] <=> Sulfinpyrazone Sulfone Glucuronide [periplasm]

993. Glucuronate transport in via proton symport Sulfinpyrazone Sulfone Glucuronide, periplasmatic
   H+ [periplasm] + Sulfinpyrazone Sulfone Glucuronide [periplasm] => H+ [cytosol] + Sulfinpyrazone Sulfone Glucuronide [cytosol]

994. beta-glucuronidase reaction product export Sulfinpyrazone Sulfone, periplasmatic
   Sulfinpyrazone Sulfone [cytosol] => Sulfinpyrazone Sulfone [periplasm]

995. Sulfinpyrazone Sulfone diffusion extracellular to periplasm
   Sulfinpyrazone Sulfone [extracellular space] <=> Sulfinpyrazone Sulfone [periplasm]

996. beta-glucuronidase reaction product export Sulfinpyrazone, periplasmatic
   Sulfinpyrazone [cytosol] => Sulfinpyrazone [periplasm]

997. Sulfinpyrazone diffusion extracellular to periplasm
   Sulfinpyrazone [extracellular space] <=> Sulfinpyrazone [periplasm]

998. Sitagliptin M3 (Ether Glucuronide Conjugate Of A Hydroxylated Derivative) diffusion extracellular to periplasm
   Sitagliptin M3 (Ether Glucuronide Conjugate Of A Hydroxylated Derivative) [extracellular space] <=> Sitagliptin M3 (Ether Glucuronide Conjugate Of A Hydroxylated Derivative) [periplasm]

999. Glucuronate transport in via proton symport Sitagliptin M3 (Ether Glucuronide Conjugate Of A Hydroxylated Derivative), periplasm... <Preview truncated at 128 characters>
   H+ [periplasm] + Sitagliptin M3 (Ether Glucuronide Conjugate Of A Hydroxylated Derivative) [periplasm] => H+ [cytosol] + Sitagliptin M3 (Ether Glucuronide Conjugate Of A Hydroxylated Derivative) [cytosol]

1000. Sitagliptin M4 (N-Carbomyl Glucuronide Conjugate) diffusion extracellular to periplasm
   Sitagliptin M4 (N-Carbomyl Glucuronide Conjugate) [extracellular space] <=> Sitagliptin M4 (N-Carbomyl Glucuronide Conjugate) [periplasm]

1001. Glucuronate transport in via proton symport Sitagliptin M4 (N-Carbomyl Glucuronide Conjugate), periplasmatic
   H+ [periplasm] + Sitagliptin M4 (N-Carbomyl Glucuronide Conjugate) [periplasm] => H+ [cytosol] + Sitagliptin M4 (N-Carbomyl Glucuronide Conjugate) [cytosol]

1002. beta-glucuronidase reaction product export Sitagliptin, periplasmatic
   Sitagliptin [cytosol] => Sitagliptin [periplasm]

1003. Sitagliptin diffusion extracellular to periplasm
   Sitagliptin [extracellular space] <=> Sitagliptin [periplasm]

1004. Sucrose diffusion extracellular to periplasm
   Sucrose [extracellular space] <=> Sucrose [periplasm]

1005. sucrose transport via PEP:Pyr PTS, periplasmatic
   Phosphoenolpyruvate [cytosol] + Sucrose [periplasm] => Pyruvate [cytosol] + Sucrose 6-phosphate [cytosol]

1006. sulfoacetate diffusion extracellular to periplasm
   sulfoacetate [extracellular space] <=> sulfoacetate [periplasm]

1007. sulfoacetate transport via ABC system, periplasmatic
   ATP [cytosol] + H2O [cytosol] + sulfoacetate [periplasm] => ADP [cytosol] + H+ [cytosol] + phosphate [cytosol] + sulfoacetate [cytosol]

1008. S-4-Hydroxywarfarin Glucuronate diffusion extracellular to periplasm
   S-4-Hydroxywarfarin Glucuronate [extracellular space] <=> S-4-Hydroxywarfarin Glucuronate [periplasm]

1009. Glucuronate transport in via proton symport S-4-Hydroxywarfarin Glucuronate, periplasmatic
   S-4-Hydroxywarfarin Glucuronate [periplasm] + H+ [periplasm] => S-4-Hydroxywarfarin Glucuronate [cytosol] + H+ [cytosol]

1010. beta-glucuronidase reaction product export S-4-Hydroxywarfarin, periplasmatic
   S-4-Hydroxywarfarin [cytosol] => S-4-Hydroxywarfarin [periplasm]

1011. S-4-Hydroxywarfarin diffusion extracellular to periplasm
   S-4-Hydroxywarfarin [extracellular space] <=> S-4-Hydroxywarfarin [periplasm]

1012. S-6-Hydroxywarfarin Glucuronate diffusion extracellular to periplasm
   S-6-Hydroxywarfarin Glucuronate [extracellular space] <=> S-6-Hydroxywarfarin Glucuronate [periplasm]

1013. Glucuronate transport in via proton symport S-6-Hydroxywarfarin Glucuronate, periplasmatic
   S-6-Hydroxywarfarin Glucuronate [periplasm] + H+ [periplasm] => S-6-Hydroxywarfarin Glucuronate [cytosol] + H+ [cytosol]

1014. beta-glucuronidase reaction product export S-6-Hydroxywarfarin, periplasmatic
   S-6-Hydroxywarfarin [cytosol] => S-6-Hydroxywarfarin [periplasm]

1015. S-6-Hydroxywarfarin diffusion extracellular to periplasm
   S-6-Hydroxywarfarin [extracellular space] <=> S-6-Hydroxywarfarin [periplasm]

1016. D-Tagaturonate diffusion extracellular to periplasm
   D-Tagaturonate [extracellular space] <=> D-Tagaturonate [periplasm]

1017. D-Tagaturonate transport via ABC system, periplasmatic
   ATP [cytosol] + H2O [cytosol] + D-Tagaturonate [periplasm] => ADP [cytosol] + H+ [cytosol] + phosphate [cytosol] + D-Tagaturonate [cytosol]

1018. N-(2-Methyl-3-Chlorophenyl)-Anthranilic Acid diffusion extracellular to periplasm
   N-(2-Methyl-3-Chlorophenyl)-Anthranilic Acid [extracellular space] <=> N-(2-Methyl-3-Chlorophenyl)-Anthranilic Acid [periplasm]

1019. Glucuronate transport in via proton symport N-(2-Methyl-3-Chlorophenyl)-Anthranilic Acid, periplasmatic
   H+ [periplasm] + N-(2-Methyl-3-Chlorophenyl)-Anthranilic Acid [periplasm] => H+ [cytosol] + N-(2-Methyl-3-Chlorophenyl)-Anthranilic Acid [cytosol]

1020. Taurine diffusion extracellular to periplasm
   Taurine [extracellular space] <=> Taurine [periplasm]

1021. taurine transport via ABC system, periplasmatic, EC 3.6.3.36
   ATP [cytosol] + H2O [cytosol] + Taurine [periplasm] => ADP [cytosol] + H+ [cytosol] + phosphate [cytosol] + Taurine [cytosol]

1022. Taurocholate diffusion extracellular to periplasm
   taurocholate [extracellular space] <=> taurocholate [periplasm]

1023. taurochenodeoxycholate diffusion extracellular to periplasm
   taurochenodeoxycholate [extracellular space] <=> taurochenodeoxycholate [periplasm]

1024. Taurodeoxycholic acid diffusion extracellular to periplasm
   Taurodeoxycholic acid [extracellular space] <=> Taurodeoxycholic acid [periplasm]

1025. Troglitazone Glucuronide diffusion extracellular to periplasm
   Troglitazone Glucuronide [extracellular space] <=> Troglitazone Glucuronide [periplasm]

1026. Glucuronate transport in via proton symport Troglitazone Glucuronide, periplasmatic
   H+ [periplasm] + Troglitazone Glucuronide [periplasm] => H+ [cytosol] + Troglitazone Glucuronide [cytosol]

1027. beta-glucuronidase reaction product export Troglitazone, periplasmatic
   Troglitazone [cytosol] => Troglitazone [periplasm]

1028. Troglitazone diffusion extracellular to periplasm
   Troglitazone [extracellular space] <=> Troglitazone [periplasm]

1029. Tetrahydrofolate secretion, periplasmatic
   5,6,7,8-Tetrahydrofolate [cytosol] => 5,6,7,8-Tetrahydrofolate [periplasm]

1030. 5,6,7,8-Tetrahydrofolate diffusion extracellular to periplasm
   5,6,7,8-Tetrahydrofolate [extracellular space] <=> 5,6,7,8-Tetrahydrofolate [periplasm]

1031. Thiamin diffusion extracellular to periplasm
   Thiamin [extracellular space] <=> Thiamin [periplasm]

1032. thiamine transport via ABC system, periplasmatic
   ATP [cytosol] + H2O [cytosol] + Thiamin [periplasm] => ADP [cytosol] + H+ [cytosol] + phosphate [cytosol] + Thiamin [cytosol]

1033. Thiamine Transport in via Proton Antiport, periplasmatic
   H+ [cytosol] + Thiamin [periplasm] <=> H+ [periplasm] + Thiamin [cytosol]

1034. L-threonine diffusion extracellular to periplasm
   L-threonine [extracellular space] <=> L-threonine [periplasm]

1035. L-threonine reversible transport via proton symport, periplasmatic
   H+ [periplasm] + L-threonine [periplasm] <=> H+ [cytosol] + L-threonine [cytosol]

1036. beta-glucuronidase reaction product export thiomethyl-sulphoxide-conjugate-acetaminophen, periplasmatic
   thiomethyl-sulphoxide-conjugate-acetaminophen [cytosol] => thiomethyl-sulphoxide-conjugate-acetaminophen [periplasm]

1037. thiomethyl-sulphoxide-conjugate-acetaminophen diffusion extracellular to periplasm
   thiomethyl-sulphoxide-conjugate-acetaminophen [extracellular space] <=> thiomethyl-sulphoxide-conjugate-acetaminophen [periplasm]

1038. Thymidine diffusion extracellular to periplasm
   Thymidine [extracellular space] <=> Thymidine [periplasm]

1039. Thymidine Transport in via Proton Symport Reversible, periplasmatic
   H+ [periplasm] + Thymidine [periplasm] <=> H+ [cytosol] + Thymidine [cytosol]

1040. beta-glucuronidase reaction product export Tolfenamic Acid 1A, periplasmatic
   Tolfenamic Acid 1A [cytosol] => Tolfenamic Acid 1A [periplasm]

1041. Tolfenamic Acid 1A diffusion extracellular to periplasm
   Tolfenamic Acid 1A [extracellular space] <=> Tolfenamic Acid 1A [periplasm]

1042. beta-glucuronidase reaction product export Tolfenamic Acid 1B, periplasmatic
   Tolfenamic Acid 1B [cytosol] => Tolfenamic Acid 1B [periplasm]

1043. Tolfenamic Acid 1B diffusion extracellular to periplasm
   Tolfenamic Acid 1B [extracellular space] <=> Tolfenamic Acid 1B [periplasm]

1044. beta-glucuronidase reaction product export Tolfenamic Acid 1X, periplasmatic
   Tolfenamic Acid 1X [cytosol] => Tolfenamic Acid 1X [periplasm]

1045. Tolfenamic Acid 1X diffusion extracellular to periplasm
   Tolfenamic Acid 1X [extracellular space] <=> Tolfenamic Acid 1X [periplasm]

1046. beta-glucuronidase reaction product export Tolfenamic Acid 2A, periplasmatic
   Tolfenamic Acid 2A [cytosol] => Tolfenamic Acid 2A [periplasm]

1047. Tolfenamic Acid 2A diffusion extracellular to periplasm
   Tolfenamic Acid 2A [extracellular space] <=> Tolfenamic Acid 2A [periplasm]

1048. beta-glucuronidase reaction product export Tolfenamic Acid 2, periplasmatic
   Tolfenamic Acid 2 [cytosol] => Tolfenamic Acid 2 [periplasm]

1049. Tolfenamic Acid 2 diffusion extracellular to periplasm
   Tolfenamic Acid 2 [extracellular space] <=> Tolfenamic Acid 2 [periplasm]

1050. beta-glucuronidase reaction product export Tolfenamic Acid 3, periplasmatic
   Tolfenamic Acid 3 [cytosol] => Tolfenamic Acid 3 [periplasm]

1051. Tolfenamic Acid 3 diffusion extracellular to periplasm
   Tolfenamic Acid 3 [extracellular space] <=> Tolfenamic Acid 3 [periplasm]

1052. beta-glucuronidase reaction product export Tolfenamic Acid 4, periplasmatic
   Tolfenamic Acid 4 [cytosol] => Tolfenamic Acid 4 [periplasm]

1053. Tolfenamic Acid 4 diffusion extracellular to periplasm
   Tolfenamic Acid 4 [extracellular space] <=> Tolfenamic Acid 4 [periplasm]

1054. N-(2-Hydroxymethyl-3-Chlorophenyl)-Anthranilic Acid  diffusion extracellular to periplasm
   N-(2-Hydroxymethyl-3-Chlorophenyl)-Anthranilic Acid [extracellular space] <=> N-(2-Hydroxymethyl-3-Chlorophenyl)-Anthranilic Acid [periplasm]

1055. Glucuronate transport in via proton symport N-(2-Hydroxymethyl-3-Chlorophenyl)-Anthranilic Acid, periplasmatic
   H+ [periplasm] + N-(2-Hydroxymethyl-3-Chlorophenyl)-Anthranilic Acid [periplasm] => H+ [cytosol] + N-(2-Hydroxymethyl-3-Chlorophenyl)-Anthranilic Acid [cytosol]

1056. N-(2-Hydroxymethyl-3-Chloro-4-Hydroxyphenyl)-Anthranilic Acid  diffusion extracellular to periplasm
   N-(2-Hydroxymethyl-3-Chloro-4-Hydroxyphenyl)-Anthranilic Acid [extracellular space] <=> N-(2-Hydroxymethyl-3-Chloro-4-Hydroxyphenyl)-Anthranilic Acid [periplasm]

1057. Glucuronate transport in via proton symport N-(2-Hydroxymethyl-3-Chloro-4-Hydroxyphenyl)-Anthranilic Acid, periplasmatic
   H+ [periplasm] + N-(2-Hydroxymethyl-3-Chloro-4-Hydroxyphenyl)-Anthranilic Acid [periplasm] => H+ [cytosol] + N-(2-Hydroxymethyl-3-Chloro-4-Hydroxyphenyl)-Anthranilic Acid [cytosol]

1058. N-(2-Formyl-3-Chlorophenyl) Anthranilic Acid  diffusion extracellular to periplasm
   N-(2-Formyl-3-Chlorophenyl) Anthranilic Acid [extracellular space] <=> N-(2-Formyl-3-Chlorophenyl) Anthranilic Acid [periplasm]

1059. Glucuronate transport in via proton symport N-(2-Formyl-3-Chlorophenyl) Anthranilic Acid, periplasmatic
   H+ [periplasm] + N-(2-Formyl-3-Chlorophenyl) Anthranilic Acid [periplasm] => H+ [cytosol] + N-(2-Formyl-3-Chlorophenyl) Anthranilic Acid [cytosol]

1060. Tolfenamic Acid M4A diffusion extracellular to periplasm
   Tolfenamic Acid M4A [extracellular space] <=> Tolfenamic Acid M4A [periplasm]

1061. Glucuronate transport in via proton symport Tolfenamic Acid M4A, periplasmatic
   H+ [periplasm] + Tolfenamic Acid M4A [periplasm] => H+ [cytosol] + Tolfenamic Acid M4A [cytosol]

1062. N-(2-Methyl-3- Chloro-4-Hydroxyphenyl)-Anthranilic Acid  diffusion extracellular to periplasm
   N-(2-Methyl-3- Chloro-4-Hydroxyphenyl)-Anthranilic Acid [extracellular space] <=> N-(2-Methyl-3- Chloro-4-Hydroxyphenyl)-Anthranilic Acid [periplasm]

1063. Glucuronate transport in via proton symport N-(2-Methyl-3- Chloro-4-Hydroxyphenyl)-Anthranilic Acid, periplasmatic
   H+ [periplasm] + N-(2-Methyl-3- Chloro-4-Hydroxyphenyl)-Anthranilic Acid [periplasm] => H+ [cytosol] + N-(2-Methyl-3- Chloro-4-Hydroxyphenyl)-Anthranilic Acid [cytosol]

1064. Tolfenamic Acid M5A diffusion extracellular to periplasm
   Tolfenamic Acid M5A [extracellular space] <=> Tolfenamic Acid M5A [periplasm]

1065. Glucuronate transport in via proton symport Tolfenamic Acid M5A, periplasmatic
   H+ [periplasm] + Tolfenamic Acid M5A [periplasm] => H+ [cytosol] + Tolfenamic Acid M5A [cytosol]

1066. Tolfenamic Acid M5B diffusion extracellular to periplasm
   Tolfenamic Acid M5B [extracellular space] <=> Tolfenamic Acid M5B [periplasm]

1067. Glucuronate transport in via proton symport Tolfenamic Acid M5B, periplasmatic
   H+ [periplasm] + Tolfenamic Acid M5B [periplasm] => H+ [cytosol] + Tolfenamic Acid M5B [cytosol]

1068. N-(2-Methyl-3-Chloro-5-Hydroxyphenyl)-Anthranilic Acid  diffusion extracellular to periplasm
   N-(2-Methyl-3-Chloro-5-Hydroxyphenyl)-Anthranilic Acid [extracellular space] <=> N-(2-Methyl-3-Chloro-5-Hydroxyphenyl)-Anthranilic Acid [periplasm]

1069. Glucuronate transport in via proton symport N-(2-Methyl-3-Chloro-5-Hydroxyphenyl)-Anthranilic Acid, periplasmatic
   H+ [periplasm] + N-(2-Methyl-3-Chloro-5-Hydroxyphenyl)-Anthranilic Acid [periplasm] => H+ [cytosol] + N-(2-Methyl-3-Chloro-5-Hydroxyphenyl)-Anthranilic Acid [cytosol]

1070. beta-glucuronidase reaction product export N-(2-Methyl-3-Chloro-5-Hydroxyphenyl)-Anthranilic Acid, periplasmatic
   N-(2-Methyl-3-Chloro-5-Hydroxyphenyl)-Anthranilic Acid [cytosol] => N-(2-Methyl-3-Chloro-5-Hydroxyphenyl)-Anthranilic Acid [periplasm]

1071. N-(2-Carboxy-3-Chlorophenyl)-Anthranilic Acid  diffusion extracellular to periplasm
   N-(2-Carboxy-3-Chlorophenyl)-Anthranilic Acid [extracellular space] <=> N-(2-Carboxy-3-Chlorophenyl)-Anthranilic Acid [periplasm]

1072. Glucuronate transport in via proton symport N-(2-Carboxy-3-Chlorophenyl)-Anthranilic Acid, periplasmatic
   H+ [periplasm] + N-(2-Carboxy-3-Chlorophenyl)-Anthranilic Acid [periplasm] => H+ [cytosol] + N-(2-Carboxy-3-Chlorophenyl)-Anthranilic Acid [cytosol]

1073. N-(2-Methyl-3-Chloro-4-Metoxyphenyl)-Anthranilic Acid  diffusion extracellular to periplasm
   N-(2-Methyl-3-Chloro-4-Metoxyphenyl)-Anthranilic Acid [extracellular space] <=> N-(2-Methyl-3-Chloro-4-Metoxyphenyl)-Anthranilic Acid [periplasm]

1074. Glucuronate transport in via proton symport N-(2-Methyl-3-Chloro-4-Metoxyphenyl)-Anthranilic Acid, periplasmatic
   H+ [periplasm] + N-(2-Methyl-3-Chloro-4-Metoxyphenyl)-Anthranilic Acid [periplasm] => H+ [cytosol] + N-(2-Methyl-3-Chloro-4-Metoxyphenyl)-Anthranilic Acid [cytosol]

1075. beta-glucuronidase reaction product export Tolfenamic Acid, periplasmatic
   Tolfenamic Acid [cytosol] => Tolfenamic Acid [periplasm]

1076. Tolfenamic Acid diffusion extracellular to periplasm
   Tolfenamic Acid [extracellular space] <=> Tolfenamic Acid [periplasm]

1077. Telmisartan Glucuronide diffusion extracellular to periplasm
   Telmisartan Glucuronide [extracellular space] <=> Telmisartan Glucuronide [periplasm]

1078. Glucuronate transport in via proton symport Telmisartan Glucuronide, periplasmatic
   H+ [periplasm] + Telmisartan Glucuronide [periplasm] => H+ [cytosol] + Telmisartan Glucuronide [cytosol]

1079. beta-glucuronidase reaction product export Telmisartan, periplasmatic
   Telmisartan [cytosol] => Telmisartan [periplasm]

1080. Telmisartan diffusion extracellular to periplasm
   Telmisartan [extracellular space] <=> Telmisartan [periplasm]

1081. beta-glucuronidase reaction product export thiomethyl-conjugate-acetaminophen, periplasmatic
   thiomethyl-conjugate-acetaminophen [cytosol] => thiomethyl-conjugate-acetaminophen [periplasm]

1082. thiomethyl-conjugate-acetaminophen diffusion extracellular to periplasm
   thiomethyl-conjugate-acetaminophen [extracellular space] <=> thiomethyl-conjugate-acetaminophen [periplasm]

1083. Trimethylamine N-oxide diffusion extracellular to periplasm
   Trimethylamine N-oxide [extracellular space] <=> Trimethylamine N-oxide [periplasm]

1084. trimethylamine diffusion extracellular to periplasm
   trimethylamine [extracellular space] <=> trimethylamine [periplasm]

1085. Tolcapone N-Acetyl Amino Glucuronide diffusion extracellular to periplasm
   Tolcapone N-Acetyl Amino Glucuronide [extracellular space] <=> Tolcapone N-Acetyl Amino Glucuronide [periplasm]

1086. Glucuronate transport in via proton symport Tolcapone N-Acetyl Amino Glucuronide, periplasmatic
   H+ [periplasm] + Tolcapone N-Acetyl Amino Glucuronide [periplasm] => H+ [cytosol] + Tolcapone N-Acetyl Amino Glucuronide [cytosol]

1087. beta-glucuronidase reaction product export Tolcapone N-Acetyl Amino Metabolite, periplasmatic
   Tolcapone N-Acetyl Amino Metabolite [cytosol] => Tolcapone N-Acetyl Amino Metabolite [periplasm]

1088. Tolcapone N-Acetyl Amino Metabolite diffusion extracellular to periplasm
   Tolcapone N-Acetyl Amino Metabolite [extracellular space] <=> Tolcapone N-Acetyl Amino Metabolite [periplasm]

1089. Tolcapone Amine Glucuronide diffusion extracellular to periplasm
   Tolcapone Amine Glucuronide [extracellular space] <=> Tolcapone Amine Glucuronide [periplasm]

1090. Glucuronate transport in via proton symport Tolcapone Amine Glucuronide, periplasmatic
   H+ [periplasm] + Tolcapone Amine Glucuronide [periplasm] => H+ [cytosol] + Tolcapone Amine Glucuronide [cytosol]

1091. beta-glucuronidase reaction product export Tolcapone Amine Derivative, periplasmatic
   Tolcapone Amine Derivative [cytosol] => Tolcapone Amine Derivative [periplasm]

1092. Tolcapone Amine Derivative diffusion extracellular to periplasm
   Tolcapone Amine Derivative [extracellular space] <=> Tolcapone Amine Derivative [periplasm]

1093. Tolcapone 3-Beta-D-Glucuronide diffusion extracellular to periplasm
   Tolcapone 3-Beta-D-Glucuronide [extracellular space] <=> Tolcapone 3-Beta-D-Glucuronide [periplasm]

1094. Glucuronate transport in via proton symport Tolcapone 3-Beta-D-Glucuronide, periplasmatic
   H+ [periplasm] + Tolcapone 3-Beta-D-Glucuronide [periplasm] => H+ [cytosol] + Tolcapone 3-Beta-D-Glucuronide [cytosol]

1095. beta-glucuronidase reaction product export Tolcapone?Ñ?è, periplasmatic
   Tolcapone [cytosol] => Tolcapone [periplasm]

1096. Tolcapone?Ñ?è diffusion extracellular to periplasm
   Tolcapone [extracellular space] <=> Tolcapone [periplasm]

1097. beta-glucuronidase reaction product export Tempol Hydroxylamine, periplasmatic
   Tempol Hydroxylamine [cytosol] => Tempol Hydroxylamine [periplasm]

1098. Tempol Hydroxylamine diffusion extracellular to periplasm
   Tempol Hydroxylamine [extracellular space] <=> Tempol Hydroxylamine [periplasm]

1099. Tempol 1-O-Glucuronide And 4-O-Glucoside diffusion extracellular to periplasm
   Tempol 1-O-Glucuronide And 4-O-Glucoside [extracellular space] <=> Tempol 1-O-Glucuronide And 4-O-Glucoside [periplasm]

1100. Glucuronate transport in via proton symport Tempol 1-O-Glucuronide And 4-O-Glucoside, periplasmatic
   H+ [periplasm] + Tempol 1-O-Glucuronide And 4-O-Glucoside [periplasm] => H+ [cytosol] + Tempol 1-O-Glucuronide And 4-O-Glucoside [cytosol]

1101. Tempol 4-O-Glucuronide diffusion extracellular to periplasm
   Tempol 4-O-Glucuronide [extracellular space] <=> Tempol 4-O-Glucuronide [periplasm]

1102. Glucuronate transport in via proton symport Tempol 4-O-Glucuronide, periplasmatic
   H+ [periplasm] + Tempol 4-O-Glucuronide [periplasm] => H+ [cytosol] + Tempol 4-O-Glucuronide [cytosol]

1103. beta-glucuronidase reaction product export Tempol 4-O-Glucoside, periplasmatic
   Tempol 4-O-Glucoside [cytosol] => Tempol 4-O-Glucoside [periplasm]

1104. Tempol 4-O-Glucoside diffusion extracellular to periplasm
   Tempol 4-O-Glucoside [extracellular space] <=> Tempol 4-O-Glucoside [periplasm]

1105. Trehalose diffusion extracellular to periplasm
   Trehalose [extracellular space] <=> Trehalose [periplasm]

1106. trehalose transport via PEP:Pyr PTS, periplasmatic, EC 2.7.1.69
   Phosphoenolpyruvate [cytosol] + Trehalose [periplasm] => Pyruvate [cytosol] + alpha,alpha-Trehalose 6-phosphate [cytosol]

1107. L-tryptophan diffusion extracellular to periplasm
   L-tryptophan [extracellular space] <=> L-tryptophan [periplasm]

1108. L-tryptophan reversible transport via proton symport, periplasmatic
   H+ [periplasm] + L-tryptophan [periplasm] <=> H+ [cytosol] + L-tryptophan [cytosol]

1109. thiomethyl-sulphoxide-acetaminophen-glucuronide diffusion extracellular to periplasm
   thiomethyl-sulphoxide-acetaminophen-glucuronide [extracellular space] <=> thiomethyl-sulphoxide-acetaminophen-glucuronide [periplasm]

1110. Glucuronate transport in via proton symport thiomethyl-sulphoxide-acetaminophen-glucuronide, periplasmatic
   H+ [periplasm] + thiomethyl-sulphoxide-acetaminophen-glucuronide [periplasm] => H+ [cytosol] + thiomethyl-sulphoxide-acetaminophen-glucuronide [cytosol]

1111. thiosulfate(2-) diffusion extracellular to periplasm
   thiosulfate(2-) [extracellular space] <=> thiosulfate(2-) [periplasm]

1112. thiosulfate transport via ABC system, periplasmatic, EC 3.6.3.25
   ATP [cytosol] + H2O [cytosol] + thiosulfate(2-) [periplasm] => ADP [cytosol] + H+ [cytosol] + phosphate [cytosol] + thiosulfate(2-) [cytosol]

1113. tetradecanoate (n-C14:0) diffusion extracellular to periplasm
   tetradecanoate (n-C14:0) [extracellular space] <=> tetradecanoate (n-C14:0) [periplasm]

1114. Tetradecanoate transport via proton symport, periplasmatic
   H+ [periplasm] + tetradecanoate (n-C14:0) [periplasm] => H+ [cytosol] + tetradecanoate (n-C14:0) [cytosol]

1115. L-tyrosine diffusion extracellular to periplasm
   L-tyrosine [extracellular space] <=> L-tyrosine [periplasm]

1116. L-tyrosine reversible transport via proton symport, periplasmatic
   H+ [periplasm] + L-tyrosine [periplasm] <=> H+ [cytosol] + L-tyrosine [cytosol]

1117. uracil diffusion extracellular to periplasm
   uracil [extracellular space] <=> uracil [periplasm]

1118. uracil transport in via proton symport, periplasmatic
   H+ [periplasm] + uracil [periplasm] => H+ [cytosol] + uracil [cytosol]

1119. Uridine diffusion extracellular to periplasm
   Uridine [extracellular space] <=> Uridine [periplasm]

1120. Uridine Transport in via Proton Symport Reversible, periplasmatic
   H+ [periplasm] + Uridine [periplasm] <=> H+ [cytosol] + Uridine [cytosol]

1121. L-valine diffusion extracellular to periplasm
   L-valine [extracellular space] <=> L-valine [periplasm]

1122. L-valine transport via ABC system, periplasmatic
   ATP [cytosol] + H2O [cytosol] + L-valine [periplasm] => ADP [cytosol] + H+ [cytosol] + phosphate [cytosol] + L-valine [cytosol]

1123. L-valine reversible transport via proton symport, periplasmatic
   H+ [periplasm] + L-valine [periplasm] <=> H+ [cytosol] + L-valine [cytosol]

1124. Xanthine diffusion extracellular to periplasm
   Xanthine [extracellular space] <=> Xanthine [periplasm]

1125. xanthine transport in via proton symport, periplasmatic
   H+ [periplasm] + Xanthine [periplasm] => H+ [cytosol] + Xanthine [cytosol]

1126. xanthosine diffusion extracellular to periplasm
   xanthosine [extracellular space] <=> xanthosine [periplasm]

1127. Xanthosine transport via proton symport (periplasm), periplasmatic
   H+ [periplasm] + xanthosine [periplasm] <=> H+ [cytosol] + xanthosine [cytosol]

1128. aldehydo-D-xylose diffusion extracellular to periplasm
   aldehydo-D-xylose [extracellular space] <=> aldehydo-D-xylose [periplasm]

1129. D-xylose transport via ABC system, periplasmatic
   ATP [cytosol] + H2O [cytosol] + aldehydo-D-xylose [periplasm] => ADP [cytosol] + H+ [cytosol] + phosphate [cytosol] + aldehydo-D-xylose [cytosol]

1130. D-Xylose Reversible Transport, periplasmatic
   aldehydo-D-xylose [periplasm] <=> aldehydo-D-xylose [cytosol]

1131. Zinc diffusion extracellular to periplasm
   Zinc [extracellular space] <=> Zinc [periplasm]

1132. zinc transport via ABC system, periplasmatic, EC 3.6.3.5
   ATP [cytosol] + H2O [cytosol] + Zinc [periplasm] => ADP [cytosol] + H+ [cytosol] + phosphate [cytosol] + Zinc [cytosol]